Pathway: Metabolic pathways - Hahella chejuensis (part 2 of 9)
KEGG pathway hch01100
Organism: Hahella chejuensis (Prokaryotes > Bacteria > other Gammaproteobacteria > Hahella)
The steps and any description are KEGG's general ones. This genome's genes are matched to them by orthology.

[De novo purine biosynthesis, PRPP + glutamine => IMP (module M00048, complete in this genome)]
11. 1-(5'-Phosphoribosyl)-5-formamido-4-imidazolecarboxamide <=> IMP. IMP + H2O <=> 1-(5'-Phosphoribosyl)-5-formamido-4-imidazolecarboxamide (R01127, EC 3.5.4.10). Catalysed by phosphoribosylaminoimidazolecarboxamide formyltransferase / IMP cyclohydrolase: purH.

[Valine/isoleucine biosynthesis, pyruvate => valine / 2-oxobutanoate => isoleucine (module M00019, complete in this genome)]
1. Pyruvate <=> (S)-2-Acetolactate. (S)-2-Acetolactate + CO2 <=> 2 Pyruvate (R00226, EC 2.2.1.6). Catalysed by acetolactate synthase I/II/III large subunit: HCH_01399, HCH_02178, HCH_02565, ilvB1 (HCH_05916), ilvB2 (HCH_06858); acetolactate synthase I/III small subunit: ilvN (HCH_05915); acetolactate synthase II small subunit: ilvM (HCH_06859).
2. (S)-2-Acetolactate <=> 3-Hydroxy-3-methyl-2-oxobutanoic acid (R05071, EC 1.1.1.86). Catalysed by ketol-acid reductoisomerase: ilvC (HCH_05914).
3. 3-Hydroxy-3-methyl-2-oxobutanoic acid => (R)-2,3-Dihydroxy-3-methylbutanoate. (R)-2,3-Dihydroxy-3-methylbutanoate + NADP+ <=> 3-Hydroxy-3-methyl-2-oxobutanoic acid + NADPH + H+ (R04440, EC 1.1.1.86). Catalysed by ketol-acid reductoisomerase: ilvC.
* Alternative to steps 2-3: (S)-2-Acetolactate => (R)-2,3-Dihydroxy-3-methylbutanoate. (R)-2,3-Dihydroxy-3-methylbutanoate + NADP+ <=> (S)-2-Acetolactate + NADPH + H+ (R04439, EC 1.1.1.86). Catalysed by ketol-acid reductoisomerase: ilvC.
4. (R)-2,3-Dihydroxy-3-methylbutanoate <=> 3-Methyl-2-oxobutanoic acid. (R)-2,3-Dihydroxy-3-methylbutanoate <=> 3-Methyl-2-oxobutanoic acid + H2O (R04441, EC 4.2.1.9). Catalysed by dihydroxy-acid dehydratase: ilvD (HCH_05854).
5. 3-Methyl-2-oxobutanoic acid <=> L-Valine. L-Valine + 2-Oxoglutarate <=> 3-Methyl-2-oxobutanoic acid + L-Glutamate (R01214, EC 2.6.1.42). Catalysed by branched-chain amino acid aminotransferase: ilvE1 (HCH_01045), ilvE2 (HCH_06836).
6. New starting compound: 2-Oxobutanoate <=> (S)-2-Aceto-2-hydroxybutanoate. Pyruvate + 2-Oxobutanoate <=> (S)-2-Aceto-2-hydroxybutanoate + CO2 (R08648, EC 2.2.1.6). Catalysed by acetolactate synthase I/II/III large subunit: HCH_01399, HCH_02178, HCH_02565, ilvB1, ilvB2; acetolactate synthase I/III small subunit: ilvN; acetolactate synthase II small subunit: ilvM.
7. (S)-2-Aceto-2-hydroxybutanoate <=> (R)-3-Hydroxy-3-methyl-2-oxopentanoate (R05069, EC 1.1.1.86). Catalysed by ketol-acid reductoisomerase: ilvC.
8. (R)-3-Hydroxy-3-methyl-2-oxopentanoate => (R)-2,3-Dihydroxy-3-methylpentanoate. (R)-2,3-Dihydroxy-3-methylpentanoate + NADP+ <=> (R)-3-Hydroxy-3-methyl-2-oxopentanoate + NADPH + H+ (R05068, EC 1.1.1.86). Catalysed by ketol-acid reductoisomerase: ilvC.
9. (R)-2,3-Dihydroxy-3-methylpentanoate <=> (S)-3-Methyl-2-oxopentanoic acid. (R)-2,3-Dihydroxy-3-methylpentanoate <=> (S)-3-Methyl-2-oxopentanoic acid + H2O (R05070, EC 4.2.1.9). Catalysed by dihydroxy-acid dehydratase: ilvD.
10. (S)-3-Methyl-2-oxopentanoic acid <=> L-Isoleucine. L-Isoleucine + 2-Oxoglutarate <=> (S)-3-Methyl-2-oxopentanoic acid + L-Glutamate (R02199, EC 2.6.1.42). Catalysed by branched-chain amino acid aminotransferase: ilvE1, ilvE2.

[Heme biosynthesis, plants and bacteria, glutamate => heme (module M00121, complete in this genome)]
1. L-Glutamate <=> L-Glutamyl-tRNA(Glu). tRNA(Glu) + L-Glutamate + ATP <=> L-Glutamyl-tRNA(Glu) + Diphosphate + AMP (R05578, EC 6.1.1.17). Catalysed by glutamyl-tRNA synthetase: gltX (HCH_02111).
2. L-Glutamyl-tRNA(Glu) <=> (S)-4-Amino-5-oxopentanoate. L-Glutamyl-tRNA(Glu) + NADPH + H+ <=> (S)-4-Amino-5-oxopentanoate + tRNA(Glu) + NADP+ (R04109, EC 1.2.1.70). Catalysed by glutamyl-tRNA reductase: hemA (HCH_01731).
3. (S)-4-Amino-5-oxopentanoate <=> 5-Aminolevulinate. 5-Aminolevulinate <=> (S)-4-Amino-5-oxopentanoate (R02272, EC 5.4.3.8). Catalysed by glutamate-1-semialdehyde 2,1-aminomutase: HCH_04831, hemL (HCH_06248).
4. 5-Aminolevulinate <=> Porphobilinogen. 2 5-Aminolevulinate <=> Porphobilinogen + 2 H2O (R00036, EC 4.2.1.24). Catalysed by porphobilinogen synthase: HCH_00650, HCH_01004.
5. Porphobilinogen <=> Hydroxymethylbilane. 4 Porphobilinogen + H2O <=> Hydroxymethylbilane + 4 Ammonia (R00084, EC 2.5.1.61). Catalysed by hydroxymethylbilane synthase: hemC (HCH_00291).
6. Hydroxymethylbilane <=> Uroporphyrinogen III. Hydroxymethylbilane <=> Uroporphyrinogen III + H2O (R03165, EC 4.2.1.75). Catalysed by uroporphyrinogen-III synthase: HCH_00290.
7. Uroporphyrinogen III <=> Coproporphyrinogen III. Uroporphyrinogen III <=> Coproporphyrinogen III + 4 CO2 (R03197, EC 4.1.1.37). Catalysed by uroporphyrinogen decarboxylase: hemE (HCH_05963).
8. Coproporphyrinogen III <=> Protoporphyrinogen IX. Coproporphyrinogen III + Oxygen <=> Protoporphyrinogen IX + 2 CO2 + 2 H2O (R03220, EC 1.3.3.3). Catalysed by coproporphyrinogen III oxidase: hemF (HCH_00036). Alternatively: Coproporphyrinogen III + 2 S-Adenosyl-L-methionine <=> Protoporphyrinogen IX + 2 CO2 + 2 L-Methionine + 2 5'-Deoxyadenosine (R06895, EC 1.3.98.3). Catalysed by oxygen-independent coproporphyrinogen III oxidase: hemN2 (HCH_02266).
9. Protoporphyrinogen IX <=> Protoporphyrin. Protoporphyrinogen IX + 3 Acceptor <=> Protoporphyrin + 3 Reduced acceptor (R12605, EC 1.3.99.-). Catalysed by protoporphyrinogen IX oxidase: HCH_06247.
10. Protoporphyrin <=> Heme. Protoporphyrin + Fe2+ <=> Heme + 2 H+ (R00310, EC 4.98.1.1). Catalysed by protoporphyrin/coproporphyrin ferrochelatase: hemH (HCH_00646).

[Prodigiosin biosynthesis, L-proline => prodigiosin (module M00837, complete in this genome)]
1. L-Proline <=> L-Prolyl-[pcp]. L-Proline + Peptidyl-carrier protein + ATP <=> L-Prolyl-[pcp] + AMP + Diphosphate (R06746, EC 6.2.1.53). Catalysed by L-proline---[L-prolyl-carrier protein] ligase: HCH_06032; peptidyl carrier protein: HCH_06030.
2. L-Prolyl-[pcp] <=> Pyrrole-2-carbonyl-[pcp]. L-Prolyl-[pcp] + 2 Electron-transferring flavoprotein <=> Pyrrole-2-carbonyl-[pcp] + 2 Reduced electron-transferring flavoprotein (R06747, EC 1.3.8.14). Catalysed by L-prolyl-PCP dehydrogenase: HCH_06021.
3. Pyrrole-2-carbonyl-[pcp] <=> Pyrrolyl-2-carboxyl-S-[acyl-carrier protein]. Pyrrole-2-carbonyl-[pcp] + Acyl-carrier protein <=> Pyrrolyl-2-carboxyl-S-[acyl-carrier protein] + Peptidyl-carrier protein (R11665, EC 2.3.1.-). Catalysed by beta-ketoacyl ACP synthase: HCH_06033.
4. Pyrrolyl-2-carboxyl-S-[acyl-carrier protein] <=> 4-Hydroxy-2,2'-bipyrrole-5-methanol. Pyrrolyl-2-carboxyl-S-[acyl-carrier protein] + Malonyl-CoA + L-Serine <=> 4-Hydroxy-2,2'-bipyrrole-5-methanol + CoA + Acyl-carrier protein + 2 CO2 + H2O (R11667). Catalysed by 4-hydroxy-2,2'-bipyrrole-5-methanol synthase: HCH_06031.
5. 4-Hydroxy-2,2'-bipyrrole-5-methanol <=> 4-Hydroxy-2,2'-bipyrrole-5-carbaldehyde. 4-Hydroxy-2,2'-bipyrrole-5-methanol + NADP+ <=> 4-Hydroxy-2,2'-bipyrrole-5-carbaldehyde + NADPH + H+ (R11668). Catalysed by 4-hydroxy-2,2'-bipyrrole-5-methanol dehydrogenase: HCH_06036. Alternatively: 4-Hydroxy-2,2'-bipyrrole-5-methanol + NAD+ <=> 4-Hydroxy-2,2'-bipyrrole-5-carbaldehyde + NADH + H+ (R11669). Catalysed by 4-hydroxy-2,2'-bipyrrole-5-methanol dehydrogenase: HCH_06036.
6. 4-Hydroxy-2,2'-bipyrrole-5-carbaldehyde <=> 4-Methoxy-2,2'-bipyrrole-5-carbaldehyde. 4-Hydroxy-2,2'-bipyrrole-5-carbaldehyde + S-Adenosyl-L-methionine <=> 4-Methoxy-2,2'-bipyrrole-5-carbaldehyde + S-Adenosyl-L-homocysteine (R11670, EC 2.1.1.-). Catalysed by 4-hydroxy-2,2'-bipyrrole-5-carbaldehyde O-methyltransferase: HCH_06029.
7. New starting compound: trans-2-Octenal <=> (S)-3-Acetyloctanal. Pyruvate + trans-2-Octenal <=> (S)-3-Acetyloctanal + CO2 (R11141, EC 2.2.1.12). Catalysed by 3-acetyloctanal synthase: HCH_06027.
8. (S)-3-Acetyloctanal <=> 2-Methyl-3-n-amyl-dihydropyrrole. (S)-3-Acetyloctanal + Amino acid <=> 2-Methyl-3-n-amyl-dihydropyrrole + 2-Oxo acid (R11672, EC 2.6.1.-). Catalysed by 3-acetyloctanal aminotransferase: HCH_06028.
9. 2-Methyl-3-n-amyl-dihydropyrrole <=> 2-Methyl-3-n-amyl-pyrrole. 2-Methyl-3-n-amyl-dihydropyrrole + FAD <=> 2-Methyl-3-n-amyl-pyrrole + FADH2 (R11661). Catalysed by 2-methyl-3-n-amyl-dihydropyrrolel dehydrogenase: HCH_06024.
10. 4-Methoxy-2,2'-bipyrrole-5-carbaldehyde + 2-Methyl-3-n-amyl-pyrrole <=> Prodigiosin. 4-Methoxy-2,2'-bipyrrole-5-carbaldehyde + 2-Methyl-3-n-amyl-pyrrole + ATP <=> Prodigiosin + ADP + Orthophosphate (R11662). Catalysed by prodigiosin/undecylprodigiosin synthetase: HCH_06026.

[Glycolysis (Embden-Meyerhof pathway), glucose => pyruvate (module M00001, complete in this genome)]
1. alpha-D-Glucose <=> alpha-D-Glucose 6-phosphate. ATP + alpha-D-Glucose <=> ADP + alpha-D-Glucose 6-phosphate (R01786, EC 2.7.1.2). Catalysed by glucokinase: glk (HCH_00434).
2. alpha-D-Glucose 6-phosphate <=> D-Fructose 6-phosphate (R13199, EC 5.3.1.9). Catalysed by glucose-6-phosphate isomerase: pgi (HCH_06266).
3. D-Fructose 6-phosphate <=> D-Fructose 1,6-bisphosphate. ATP + D-Fructose 6-phosphate <=> ADP + D-Fructose 1,6-bisphosphate (R00756, EC 2.7.1.11). Catalysed by ATP-dependent phosphofructokinase / diphosphate-dependent phosphofructokinase: pfkA (HCH_05798).
4. D-Fructose 1,6-bisphosphate <=> Glycerone phosphate + D-Glyceraldehyde 3-phosphate (R01068, EC 4.1.2.13). Catalysed by fructose-bisphosphate aldolase, class II: fba (HCH_01538).
5. Glycerone phosphate <=> D-Glyceraldehyde 3-phosphate. D-Glyceraldehyde 3-phosphate <=> Glycerone phosphate (R01015, EC 5.3.1.1). Catalysed by triosephosphate isomerase (TIM): tpiA (HCH_01235).
6. D-Glyceraldehyde 3-phosphate <=> 3-Phospho-D-glyceroyl phosphate. D-Glyceraldehyde 3-phosphate + Orthophosphate + NAD+ <=> 3-Phospho-D-glyceroyl phosphate + NADH + H+ (R01061, EC 1.2.1.12). Catalysed by glyceraldehyde 3-phosphate dehydrogenase (phosphorylating): gap1 (HCH_00275), gap2 (HCH_00432), gap3 (HCH_02684).
7. 3-Phospho-D-glyceroyl phosphate <=> 3-Phospho-D-glycerate. ATP + 3-Phospho-D-glycerate <=> ADP + 3-Phospho-D-glyceroyl phosphate (R01512, EC 2.7.2.3). Catalysed by phosphoglycerate kinase: pgk (HCH_01537).
8. 3-Phospho-D-glycerate <=> 2-Phospho-D-glycerate. 2-Phospho-D-glycerate <=> 3-Phospho-D-glycerate (R01518, EC 5.4.2.12). Catalysed by 2,3-bisphosphoglycerate-independent phosphoglycerate mutase: gpmI (HCH_01352).
9. 2-Phospho-D-glycerate <=> Phosphoenolpyruvate. 2-Phospho-D-glycerate <=> Phosphoenolpyruvate + H2O (R00658, EC 4.2.1.11). Catalysed by enolase 1/2/3: eno (HCH_01867).
10. Phosphoenolpyruvate <=> Pyruvate. ATP + Pyruvate <=> ADP + Phosphoenolpyruvate (R00200, EC 2.7.1.40). Catalysed by pyruvate kinase: pyk (HCH_00431).

[Lysine biosynthesis, succinyl-DAP pathway, aspartate => lysine (module M00016, complete in this genome)]
1. L-Aspartate <=> 4-Phospho-L-aspartate. ATP + L-Aspartate <=> ADP + 4-Phospho-L-aspartate (R00480, EC 2.7.2.4). Catalysed by aspartate kinase: HCH_05208.
2. 4-Phospho-L-aspartate <=> L-Aspartate 4-semialdehyde. L-Aspartate 4-semialdehyde + Orthophosphate + NADP+ <=> 4-Phospho-L-aspartate + NADPH + H+ (R02291, EC 1.2.1.11). Catalysed by aspartate-semialdehyde dehydrogenase: asd (HCH_02431).
3. L-Aspartate 4-semialdehyde <=> (2S,4S)-4-Hydroxy-2,3,4,5-tetrahydrodipicolinate. L-Aspartate 4-semialdehyde + Pyruvate <=> (2S,4S)-4-Hydroxy-2,3,4,5-tetrahydrodipicolinate + H2O (R10147, EC 4.3.3.7). Catalysed by 4-hydroxy-tetrahydrodipicolinate synthase: dapA1 (HCH_03163), dapA2 (HCH_04906), dapA3 (HCH_06020).
4. (2S,4S)-4-Hydroxy-2,3,4,5-tetrahydrodipicolinate <=> 2,3,4,5-Tetrahydrodipicolinate. 2,3,4,5-Tetrahydrodipicolinate + NAD+ + H2O <=> (2S,4S)-4-Hydroxy-2,3,4,5-tetrahydrodipicolinate + NADH + H+ (R04198, EC 1.17.1.8). Catalysed by 4-hydroxy-tetrahydrodipicolinate reductase: dapB (HCH_01226). Alternatively: 2,3,4,5-Tetrahydrodipicolinate + NADP+ + H2O <=> (2S,4S)-4-Hydroxy-2,3,4,5-tetrahydrodipicolinate + NADPH + H+ (R04199, EC 1.17.1.8). Catalysed by 4-hydroxy-tetrahydrodipicolinate reductase: dapB.
5. 2,3,4,5-Tetrahydrodipicolinate <=> N-Succinyl-2-L-amino-6-oxoheptanedioate. Succinyl-CoA + 2,3,4,5-Tetrahydrodipicolinate + H2O <=> CoA + N-Succinyl-2-L-amino-6-oxoheptanedioate (R04365, EC 2.3.1.117). Catalysed by 2,3,4,5-tetrahydropyridine-2,6-dicarboxylate N-succinyltransferase: HCH_05259.
6. N-Succinyl-2-L-amino-6-oxoheptanedioate <=> N-Succinyl-LL-2,6-diaminoheptanedioate. N-Succinyl-LL-2,6-diaminoheptanedioate + 2-Oxoglutarate <=> N-Succinyl-2-L-amino-6-oxoheptanedioate + L-Glutamate (R04475, EC 2.6.1.17). Catalysed by acetylornithine/N-succinyldiaminopimelate aminotransferase: argD (HCH_01763); N-succinyldiaminopimelate aminotransferase: HCH_05257.
7. N-Succinyl-LL-2,6-diaminoheptanedioate <=> LL-2,6-Diaminoheptanedioate. N-Succinyl-LL-2,6-diaminoheptanedioate + H2O <=> Succinate + LL-2,6-Diaminoheptanedioate (R02734, EC 3.5.1.18). Catalysed by succinyl-diaminopimelate desuccinylase: dapE (HCH_05260).
8. LL-2,6-Diaminoheptanedioate <=> meso-2,6-Diaminoheptanedioate (R02735, EC 5.1.1.7). Catalysed by diaminopimelate epimerase: dapF1 (HCH_00298), dapF2 (HCH_03641).
9. meso-2,6-Diaminoheptanedioate <=> L-Lysine. meso-2,6-Diaminoheptanedioate <=> L-Lysine + CO2 (R00451, EC 4.1.1.20). Catalysed by diaminopimelate decarboxylase: lysA (HCH_00297), HCH_03695.

[Cobalamin biosynthesis, cobyrinate a,c-diamide => cobalamin (module M00122, complete in this genome)]
1. Cob(II)yrinate a,c diamide <=> Adenosyl cobyrinate a,c diamide. 2 ATP + 2 Cob(II)yrinate a,c diamide + [Reduced NADPH---hemoprotein reductase] <=> 2 Triphosphate + 2 Adenosyl cobyrinate a,c diamide + [Oxidized NADPH---hemoprotein reductase] (R12184, EC 2.5.1.17). Catalysed by cob(I)alamin adenosyltransferase: HCH_01926; cob(I)alamin adenosyltransferase: cobO (HCH_06467).
2. Adenosyl cobyrinate a,c diamide <=> Adenosyl cobyrinate hexaamide. Adenosyl cobyrinate a,c diamide + 4 L-Glutamine + 4 ATP + 4 H2O <=> Adenosyl cobyrinate hexaamide + 4 L-Glutamate + 4 Orthophosphate + 4 ADP (R05225, EC 6.3.5.10). Catalysed by adenosylcobyric acid synthase: cobQ (HCH_00962).
3. Adenosyl cobyrinate hexaamide <=> Adenosyl cobinamide. ATP + Adenosyl cobyrinate hexaamide + (R)-1-Aminopropan-2-ol <=> ADP + Orthophosphate + Adenosyl cobinamide (R07302, EC 6.3.1.10). Catalysed by cobalamin biosynthesis protein CobC: HCH_06461; adenosylcobinamide-phosphate synthase: cobD (HCH_06462).
4. Adenosyl cobinamide <=> Adenosyl cobinamide phosphate. Adenosyl cobinamide + ATP <=> Adenosyl cobinamide phosphate + ADP (R05221, EC 2.7.1.156). Catalysed by adenosylcobinamide kinase / adenosylcobinamide-phosphate guanylyltransferase: cobU (HCH_00963). Alternatively: Adenosyl cobinamide + GTP <=> Adenosyl cobinamide phosphate + GDP (R06558, EC 2.7.1.156). Catalysed by adenosylcobinamide kinase / adenosylcobinamide-phosphate guanylyltransferase: cobU.
* Alternative to steps 3-4: Adenosyl cobyrinate hexaamide <=> Adenosyl cobinamide phosphate. Adenosyl cobyrinate hexaamide + D-1-Aminopropan-2-ol O-phosphate + ATP <=> Adenosyl cobinamide phosphate + ADP + Orthophosphate (R06529, EC 6.3.1.10). Catalysed by cobalamin biosynthesis protein CobC: HCH_06461; adenosylcobinamide-phosphate synthase: cobD.
5. Adenosyl cobinamide phosphate <=> Adenosine-GDP-cobinamide. Adenosyl cobinamide phosphate + GTP <=> Adenosine-GDP-cobinamide + Diphosphate (R05222, EC 2.7.7.62). Catalysed by adenosylcobinamide kinase / adenosylcobinamide-phosphate guanylyltransferase: cobU.
6. New starting compound: Dimethylbenzimidazole <=> N1-(5-Phospho-alpha-D-ribosyl)-5,6-dimethylbenzimidazole. Nicotinate D-ribonucleotide + Dimethylbenzimidazole <=> Nicotinate + N1-(5-Phospho-alpha-D-ribosyl)-5,6-dimethylbenzimidazole + H+ (R04148, EC 2.4.2.21). Catalysed by nicotinate-nucleotide--dimethylbenzimidazole phosphoribosyltransferase: cobT (HCH_00964).
7. N1-(5-Phospho-alpha-D-ribosyl)-5,6-dimethylbenzimidazole <=> alpha-Ribazole. N1-(5-Phospho-alpha-D-ribosyl)-5,6-dimethylbenzimidazole + H2O <=> alpha-Ribazole + Orthophosphate (R04594, EC 3.1.3.73). Catalysed by alpha-ribazole phosphatase: HCH_00966.
8. Adenosine-GDP-cobinamide + alpha-Ribazole <=> Cobamide coenzyme. Cobamide coenzyme + GMP <=> Adenosine-GDP-cobinamide + alpha-Ribazole (R05223, EC 2.7.8.26). Catalysed by adenosylcobinamide-GDP ribazoletransferase: cobS (HCH_00965).

[Pimeloyl-ACP biosynthesis, BioC-BioH pathway, malonyl-ACP => pimeloyl-ACP (module M00572, complete in this genome)]
1. Malonyl-[acyl-carrier protein] <=> Malonyl-[acp] methyl ester. S-Adenosyl-L-methionine + Malonyl-[acyl-carrier protein] <=> S-Adenosyl-L-homocysteine + Malonyl-[acp] methyl ester (R09543, EC 2.1.1.197). Catalysed by malonyl-CoA O-methyltransferase: HCH_05368.
2. Malonyl-[acp] methyl ester <=> 3-Ketoglutaryl-[acp] methyl ester. Malonyl-[acp] methyl ester + Malonyl-[acyl-carrier protein] <=> 3-Ketoglutaryl-[acp] methyl ester + CO2 + Acyl-carrier protein (R10115, EC 2.3.1.41). Catalysed by 3-oxoacyl-[acyl-carrier-protein] synthase I: HCH_05705, HCH_06402.
3. 3-Ketoglutaryl-[acp] methyl ester <=> 3-Hydroxyglutaryl-[acp] methyl ester. 3-Ketoglutaryl-[acp] methyl ester + NADPH + H+ <=> 3-Hydroxyglutaryl-[acp] methyl ester + NADP+ (R10116, EC 1.1.1.100). Catalysed by 3-oxoacyl-[acyl-carrier protein] reductase: HCH_00126, fabG, HCH_04617, HCH_05141.
4. 3-Hydroxyglutaryl-[acp] methyl ester <=> Enoylglutaryl-[acp] methyl ester. 3-Hydroxyglutaryl-[acp] methyl ester <=> Enoylglutaryl-[acp] methyl ester + H2O (R10117, EC 4.2.1.59). Catalysed by 3-hydroxyacyl-[acyl-carrier-protein] dehydratase: fabZ.
5. Enoylglutaryl-[acp] methyl ester <=> Glutaryl-[acp] methyl ester. Enoylglutaryl-[acp] methyl ester + NADPH + H+ <=> Glutaryl-[acp] methyl ester + NADP+ (R10118, EC 1.3.1.10). Catalysed by enoyl-[acyl-carrier protein] reductase I: HCH_02517.
6. Glutaryl-[acp] methyl ester <=> 3-Ketopimeloyl-[acp] methyl ester. Glutaryl-[acp] methyl ester + Malonyl-[acyl-carrier protein] <=> 3-Ketopimeloyl-[acp] methyl ester + CO2 + Acyl-carrier protein (R10119, EC 2.3.1.41). Catalysed by 3-oxoacyl-[acyl-carrier-protein] synthase I: HCH_05705, HCH_06402.
7. 3-Ketopimeloyl-[acp] methyl ester <=> 3-Hydroxypimeloyl-[acp] methyl ester. 3-Ketopimeloyl-[acp] methyl ester + NADPH + H+ <=> 3-Hydroxypimeloyl-[acp] methyl ester + NADP+ (R10120, EC 1.1.1.100). Catalysed by 3-oxoacyl-[acyl-carrier protein] reductase: HCH_00126, fabG, HCH_04617, HCH_05141.
8. 3-Hydroxypimeloyl-[acp] methyl ester <=> Enoylpimeloyl-[acp] methyl ester. 3-Hydroxypimeloyl-[acp] methyl ester <=> Enoylpimeloyl-[acp] methyl ester + H2O (R10121, EC 4.2.1.59). Catalysed by 3-hydroxyacyl-[acyl-carrier-protein] dehydratase: fabZ.
9. Enoylpimeloyl-[acp] methyl ester <=> Pimeloyl-[acyl-carrier protein] methyl ester. Enoylpimeloyl-[acp] methyl ester + NADPH + H+ <=> Pimeloyl-[acyl-carrier protein] methyl ester + NADP+ (R10122, EC 1.3.1.10). Catalysed by enoyl-[acyl-carrier protein] reductase I: HCH_02517.
10. Pimeloyl-[acyl-carrier protein] methyl ester <=> Pimeloyl-[acyl-carrier protein]. Pimeloyl-[acyl-carrier protein] methyl ester + H2O <=> Pimeloyl-[acyl-carrier protein] + Methanol (R09725, EC 3.1.1.85). Catalysed by pimeloyl-[acyl-carrier protein] methyl ester esterase: HCH_05369.

[Histidine biosynthesis, PRPP => histidine (module M00026, complete in this genome)]
1. 5-Phospho-alpha-D-ribose 1-diphosphate <=> 1-(5-Phospho-D-ribosyl)-ATP. 1-(5-Phospho-D-ribosyl)-ATP + Diphosphate <=> ATP + 5-Phospho-alpha-D-ribose 1-diphosphate (R01071, EC 2.4.2.17). Catalysed by ATP phosphoribosyltransferase: hisG (HCH_05306); ATP phosphoribosyltransferase regulatory subunit: HCH_05378.
2. 1-(5-Phospho-D-ribosyl)-ATP <=> Phosphoribosyl-AMP. 1-(5-Phospho-D-ribosyl)-ATP + H2O <=> Phosphoribosyl-AMP + Diphosphate (R04035, EC 3.6.1.31). Catalysed by phosphoribosyl-ATP pyrophosphohydrolase: hisE (HCH_01078).
3. Phosphoribosyl-AMP <=> 5-(5-Phospho-D-ribosylaminoformimino)-1-(5-phosphoribosyl)-imidazole-4-carboxamide. Phosphoribosyl-AMP + H2O <=> 5-(5-Phospho-D-ribosylaminoformimino)-1-(5-phosphoribosyl)-imidazole-4-carboxamide (R04037, EC 3.5.4.19). Catalysed by phosphoribosyl-AMP cyclohydrolase: hisI1 (HCH_01079), hisI2 (HCH_10001).
4. 5-(5-Phospho-D-ribosylaminoformimino)-1-(5-phosphoribosyl)-imidazole-4-carboxamide <=> N-(5'-Phospho-D-1'-ribulosylformimino)-5-amino-1-(5''-phospho-D-ribosyl)-4-imidazolecarboxamide (R04640, EC 5.3.1.16). Catalysed by phosphoribosylformimino-5-aminoimidazole carboxamide ribotide isomerase: hisA (HCH_01346).
5. N-(5'-Phospho-D-1'-ribulosylformimino)-5-amino-1-(5''-phospho-D-ribosyl)-4-imidazolecarboxamide <=> D-erythro-1-(Imidazol-4-yl)glycerol 3-phosphate. N-(5'-Phospho-D-1'-ribulosylformimino)-5-amino-1-(5''-phospho-D-ribosyl)-4-imidazolecarboxamide + L-Glutamine <=> D-erythro-1-(Imidazol-4-yl)glycerol 3-phosphate + 1-(5'-Phosphoribosyl)-5-amino-4-imidazolecarboxamide + L-Glutamate (R04558, EC 4.3.2.10). Catalysed by imidazole glycerol-phosphate synthase subunit HisF: hisF (HCH_01347), HCH_04825; imidazole glycerol-phosphate synthase subunit HisH: hisH1 (HCH_01345), hisH2 (HCH_04826).
6. D-erythro-1-(Imidazol-4-yl)glycerol 3-phosphate <=> 3-(Imidazol-4-yl)-2-oxopropyl phosphate. D-erythro-1-(Imidazol-4-yl)glycerol 3-phosphate <=> 3-(Imidazol-4-yl)-2-oxopropyl phosphate + H2O (R03457, EC 4.2.1.19). Catalysed by imidazoleglycerol-phosphate dehydratase: hisB (HCH_01342).
7. 3-(Imidazol-4-yl)-2-oxopropyl phosphate <=> L-Histidinol phosphate. L-Histidinol phosphate + 2-Oxoglutarate <=> 3-(Imidazol-4-yl)-2-oxopropyl phosphate + L-Glutamate (R03243, EC 2.6.1.9). Catalysed by histidinol-phosphate aminotransferase: hisC (HCH_05304).
8. L-Histidinol phosphate <=> L-Histidinol. Reaction R03013. No gene is listed for this step.
9. L-Histidinol <=> L-Histidinal. L-Histidinol + NAD+ <=> L-Histidinal + NADH + H+ (R03012, EC 1.1.1.23). Catalysed by histidinol dehydrogenase: HCH_05305.
10. L-Histidinal <=> L-Histidine. L-Histidinal + H2O + NAD+ <=> L-Histidine + NADH + H+ (R01163, EC 1.1.1.23). Catalysed by histidinol dehydrogenase: HCH_05305.

[Leucine degradation, leucine => acetoacetate + acetyl-CoA (module M00036, complete in this genome)]
1. L-Leucine <=> 4-Methyl-2-oxopentanoate. L-Leucine + 2-Oxoglutarate <=> 4-Methyl-2-oxopentanoate + L-Glutamate (R01090, EC 2.6.1.42). Catalysed by branched-chain amino acid aminotransferase: ilvE1, ilvE2.
2. 4-Methyl-2-oxopentanoate + Enzyme N6-(lipoyl)lysine => [Dihydrolipoyllysine-residue (2-methylpropanoyl)transferase] S-(3-methylbutanoyl)dihydrolipoyllysine. 4-Methyl-2-oxopentanoate + Thiamin diphosphate <=> 3-Methyl-1-hydroxybutyl-ThPP + CO2 (R07601, EC 1.2.4.4). Catalysed by 2-oxoisovalerate dehydrogenase E1 component subunit alpha: HCH_03687; 2-oxoisovalerate dehydrogenase E1 component subunit beta: HCH_03686; 2-oxoisovalerate dehydrogenase E1 component: HCH_06123. Then: 3-Methyl-1-hydroxybutyl-ThPP + Enzyme N6-(lipoyl)lysine <=> [Dihydrolipoyllysine-residue (2-methylpropanoyl)transferase] S-(3-methylbutanoyl)dihydrolipoyllysine + Thiamin diphosphate (R07602, EC 1.2.4.4). Catalysed by 2-oxoisovalerate dehydrogenase E1 component subunit alpha: HCH_03687; 2-oxoisovalerate dehydrogenase E1 component subunit beta: HCH_03686; 2-oxoisovalerate dehydrogenase E1 component: HCH_06123.
3. [Dihydrolipoyllysine-residue (2-methylpropanoyl)transferase] S-(3-methylbutanoyl)dihydrolipoyllysine <=> 3-Methylbutanoyl-CoA + Enzyme N6-(dihydrolipoyl)lysine. 3-Methylbutanoyl-CoA + Enzyme N6-(dihydrolipoyl)lysine <=> CoA + [Dihydrolipoyllysine-residue (2-methylpropanoyl)transferase] S-(3-methylbutanoyl)dihydrolipoyllysine (R04097, EC 2.3.1.168). Catalysed by 2-oxoisovalerate dehydrogenase E2 component (dihydrolipoyl transacylase): sucB1 (HCH_03685).
4. Enzyme N6-(dihydrolipoyl)lysine <=> Enzyme N6-(lipoyl)lysine. Reaction R07618 (HCH_00152, lpdA1, lpdA2), as in step 6 of module M00009.
5. From the product of step 3: 3-Methylbutanoyl-CoA <=> 3-Methylcrotonyl-CoA. 3-Methylbutanoyl-CoA + FAD <=> 3-Methylcrotonyl-CoA + FADH2 (R04095, EC 1.3.8.4, 1.3.8.7). Catalysed by acyl-CoA dehydrogenase: HCH_01061, HCH_02846, HCH_06638; isovaleryl-CoA dehydrogenase: HCH_03943.
6. 3-Methylcrotonyl-CoA <=> 3-Methylglutaconyl-CoA. ATP + 3-Methylcrotonyl-CoA + HCO3- <=> ADP + Orthophosphate + 3-Methylglutaconyl-CoA (R04138, EC 6.4.1.4). Catalysed by 3-methylcrotonyl-CoA carboxylase alpha subunit: HCH_03946; 3-methylcrotonyl-CoA carboxylase beta subunit: HCH_03944.
7. 3-Methylglutaconyl-CoA <=> (S)-3-Hydroxy-3-methylglutaryl-CoA. (S)-3-Hydroxy-3-methylglutaryl-CoA <=> 3-Methylglutaconyl-CoA + H2O (R02085, EC 4.2.1.18). Catalysed by methylglutaconyl-CoA hydratase: HCH_03945.
8. (S)-3-Hydroxy-3-methylglutaryl-CoA <=> Acetoacetate. (S)-3-Hydroxy-3-methylglutaryl-CoA <=> Acetyl-CoA + Acetoacetate (R01360, EC 4.1.3.4). Catalysed by hydroxymethylglutaryl-CoA lyase: HCH_03947.

[Deoxyribonucleotide biosynthesis, ADP/GDP/CDP/UDP => dATP/dGTP/dCTP/dUTP (module M00053, complete in this genome)]
1. ADP <=> dADP. dADP + Thioredoxin disulfide + H2O <=> Thioredoxin + ADP (R02017, EC 1.17.4.1). Catalysed by ribonucleoside-diphosphate reductase alpha chain: HCH_04895, HCH_06929; ribonucleoside-diphosphate reductase beta chain: HCH_06928.
2. dADP <=> dATP. ATP + dADP <=> ADP + dATP (R01137, EC 2.7.4.6). Catalysed by nucleoside-diphosphate kinase: ndk (HCH_04460).
3. New starting compound: GDP <=> dGDP. dGDP + Thioredoxin disulfide + H2O <=> GDP + Thioredoxin (R02019, EC 1.17.4.1). Catalysed by ribonucleoside-diphosphate reductase alpha chain: HCH_04895, HCH_06929; ribonucleoside-diphosphate reductase beta chain: HCH_06928.
4. dGDP <=> dGTP. ATP + dGDP <=> ADP + dGTP (R01857, EC 2.7.4.6). Catalysed by nucleoside-diphosphate kinase: ndk.
5. New starting compound: CDP <=> dCDP. dCDP + Thioredoxin disulfide + H2O <=> Thioredoxin + CDP (R02024, EC 1.17.4.1). Catalysed by ribonucleoside-diphosphate reductase alpha chain: HCH_04895, HCH_06929; ribonucleoside-diphosphate reductase beta chain: HCH_06928.
6. dCDP <=> dCTP. ATP + dCDP <=> ADP + dCTP (R02326, EC 2.7.4.6). Catalysed by nucleoside-diphosphate kinase: ndk.
7. New starting compound: UDP <=> dUDP. dUDP + Thioredoxin disulfide + H2O <=> Thioredoxin + UDP (R02018, EC 1.17.4.1). Catalysed by ribonucleoside-diphosphate reductase alpha chain: HCH_04895, HCH_06929; ribonucleoside-diphosphate reductase beta chain: HCH_06928.
8. dUDP <=> dUTP. ATP + dUDP <=> ADP + dUTP (R02331, EC 2.7.4.6). Catalysed by nucleoside-diphosphate kinase: ndk.

[Gluconeogenesis, oxaloacetate => fructose-6P (module M00003, complete in this genome)]
1. Oxaloacetate <=> Phosphoenolpyruvate. ATP + Oxaloacetate <=> ADP + Phosphoenolpyruvate + CO2 (R00341, EC 4.1.1.49). Catalysed by phosphoenolpyruvate carboxykinase (ATP): pckA (HCH_00561).
2. Phosphoenolpyruvate <=> 2-Phospho-D-glycerate. Reaction R00658 (eno), as in step 9 of module M00001.
3. 2-Phospho-D-glycerate <=> 3-Phospho-D-glycerate. Reaction R01518 (gpmI), as in step 8 of module M00001.
4. 3-Phospho-D-glycerate <=> 3-Phospho-D-glyceroyl phosphate. Reaction R01512 (pgk), as in step 7 of module M00001.
5. 3-Phospho-D-glyceroyl phosphate <=> D-Glyceraldehyde 3-phosphate. Reaction R01061 (gap1, gap2, gap3), as in step 6 of module M00001.
6. D-Glyceraldehyde 3-phosphate <=> Glycerone phosphate. Reaction R01015 (tpiA), as in step 5 of module M00001.
7. Glycerone phosphate + D-Glyceraldehyde 3-phosphate <=> D-Fructose 1,6-bisphosphate. Reaction R01068 (fba), as in step 4 of module M00001.
8. D-Fructose 1,6-bisphosphate <=> D-Fructose 6-phosphate. D-Fructose 1,6-bisphosphate + H2O <=> D-Fructose 6-phosphate + Orthophosphate (R00762, EC 3.1.3.11). Catalysed by fructose-1,6-bisphosphatase I: HCH_06446.

[Siroheme biosynthesis, glutamyl-tRNA => siroheme (module M00846, complete in this genome)]
1. L-Glutamyl-tRNA(Glu) <=> (S)-4-Amino-5-oxopentanoate. Reaction R04109 (hemA), as in step 2 of module M00121.
2. (S)-4-Amino-5-oxopentanoate <=> 5-Aminolevulinate. Reaction R02272 (HCH_04831, hemL), as in step 3 of module M00121.
3. 5-Aminolevulinate <=> Porphobilinogen. Reaction R00036 (HCH_00650, HCH_01004), as in step 4 of module M00121.
4. Porphobilinogen <=> Hydroxymethylbilane. Reaction R00084 (hemC), as in step 5 of module M00121.
5. Hydroxymethylbilane <=> Uroporphyrinogen III. Reaction R03165 (HCH_00290), as in step 6 of module M00121.
6. Uroporphyrinogen III <=> Precorrin 2. 2 S-Adenosyl-L-methionine + Uroporphyrinogen III <=> 2 S-Adenosyl-L-homocysteine + Precorrin 2 (R03194, EC 2.1.1.107). Catalysed by uroporphyrin-III C-methyltransferase / precorrin-2 dehydrogenase / sirohydrochlorin ferrochelatase: cysG (HCH_02450); uroporphyrin-III C-methyltransferase: hemX (HCH_00289).
7. Precorrin 2 <=> Sirohydrochlorin. Precorrin 2 + NAD+ <=> Sirohydrochlorin + NADH + H+ (R03947, EC 1.3.1.76). Catalysed by uroporphyrin-III C-methyltransferase / precorrin-2 dehydrogenase / sirohydrochlorin ferrochelatase: cysG.
8. Sirohydrochlorin <=> Siroheme. Siroheme + 2 H+ <=> Fe2+ + Sirohydrochlorin (R02864, EC 4.99.1.4). Catalysed by uroporphyrin-III C-methyltransferase / precorrin-2 dehydrogenase / sirohydrochlorin ferrochelatase: cysG.

[Methylcitrate cycle (module M00982, complete in this genome)]
1. Oxaloacetate + Propanoyl-CoA <=> 2-Methylcitrate. 2-Methylcitrate + CoA <=> Propanoyl-CoA + Oxaloacetate + H2O (R00931, EC 2.3.3.5). Catalysed by 2-methylcitrate synthase: HCH_02711.
2. 2-Methylcitrate <=> 2-Methyl-trans-aconitate. Reaction R11263. No gene is listed for this step.
3. 2-Methyl-trans-aconitate <=> (Z)-But-2-ene-1,2,3-tricarboxylate. Reaction R11264. No gene is listed for this step.
* Alternative to steps 2-3: 2-Methylcitrate <=> (Z)-But-2-ene-1,2,3-tricarboxylate. 2-Methylcitrate <=> (Z)-But-2-ene-1,2,3-tricarboxylate + H2O (R04424, EC 4.2.1.79). Catalysed by 2-methylcitrate dehydratase: HCH_02712.
4. (Z)-But-2-ene-1,2,3-tricarboxylate <=> (2S,3R)-3-Hydroxybutane-1,2,3-tricarboxylate. (2S,3R)-3-Hydroxybutane-1,2,3-tricarboxylate <=> (Z)-But-2-ene-1,2,3-tricarboxylate + H2O (R04425, EC 4.2.1.99). Catalysed by aconitate hydratase 2 / 2-methylisocitrate dehydratase: acnB; aconitate hydratase A / 2-methylisocitrate dehydratase: acnA.
